One subsystem of Path2Models BMID000000141743, a genome-scale metabolic model of Klebsiella oxytoca (strain ATCC 8724 / DSM 4798 / JCM 20051 / NBRC 3318 / NRRL B-199 / KCTC 1686): 23 reactions and 36 genes.
The model assigns no subsystems; reactions are grouped by the KEGG pathway of their KEGG reaction, so a group may be only a fragment of its pathway. Arrows are two-way because the pipeline did not curate directions.

- H(+) + 6-O-phosphono-D-glucono-1,5-lactone + NADPH ⇌ NADP(+) + beta-D-glucose 6-phosphate(2-) in the intracellular. D-glucose-6-phosphate:NADP+ 1-oxidoreductase (EC 1.1.1.49), encoded by KOX_23860 or MetaCyc_GH6O_4835_MONOMER. KEGG R00835, R02736.
- CO(2) + D-ribulose 5-phosphate(2-) + NADPH ⇌ 6-phosphonatooxy-D-gluconate + NADP(+) in the intracellular. 6-phospho-D-gluconate:NADP+ 2-oxidoreductase (decarboxylating) (EC 1.1.1.-, 1.1.1.44), encoded by KOX_25145 or MetaCyc_GH6O_5075_MONOMER or MetaCyc_GH6O_5099_MONOMER. KEGG R01528.
- H(+) + 6-phospho-2-dehydro-D-gluconate(3-) + NADPH ⇌ 6-phosphonatooxy-D-gluconate + NADP(+) in the intracellular. 6-phospho-D-gluconate:NADP+ 2-oxidoreductase (EC 1.1.1.43), encoded by MetaCyc_GH6O_1124_MONOMER. KEGG R02034.
- CO(2) + 2-oxoglutarate + NADPH ⇌ NADP(+) + isocitrate(3-) in the intracellular. Isocitrate:NADP+ oxidoreductase (decarboxylating) (EC 1.1.1.42), encoded by KOX_17560. KEGG R00267.
- H(+) + glutathione disulfide(2-) + NADPH ⇌ NADP(+) + 2 glutathione in the intracellular. glutathione:NADP+ oxidoreductase (EC 1.6.4.2, 1.8.1.7), encoded by KOX_05295 or MetaCyc_GH6O_1072_MONOMER. KEGG R00115.
- hydrogen peroxide + 2 glutathione ⇌ glutathione disulfide(2-) + 2 H2O in the intracellular. glutathione:hydrogen-peroxide oxidoreductase (EC 1.11.1.9), encoded by KOX_21870 or KOX_22885 or MetaCyc_GH6O_4640_MONOMER. KEGG R00274.
- lipid + glutathione disulfide(2-) + 2 H2O ⇌ alkyl hydroperoxide + 2 glutathione in the intracellular. glutathione:lipid-hydroperoxide oxidoreductase (EC 1.11.1.12), encoded by MetaCyc_GH6O_4640_MONOMER. KEGG R03167.
- H(+) + glutathione + ADP + phosphate ⇌ glycine + ATP + L-gamma-glutamyl-L-cysteinate(1-) in the intracellular. gamma-L-glutamyl-L-cysteine:glycine ligase (ADP-forming) (EC 6.3.2.3), encoded by KOX_02675 or MetaCyc_GH6O_542_MONOMER. KEGG R00497.
- H(+) + L-gamma-glutamyl-L-cysteinate(1-) + ADP + phosphate ⇌ ATP + L-cysteine zwitterion + L-glutamate in the intracellular. L-glutamate:L-cysteine gamma-ligase (ADP-forming) (EC 6.3.2.2), encoded by KOX_00505 or MetaCyc_GH6O_105_MONOMER. KEGG R00894.
- H2O + L-cysteinylglycine ⇌ glycine + L-cysteine zwitterion in the intracellular. L-cysteinylglycine dipeptidase (EC 3.4.11.1, 3.4.11.2, 3.4.11.23, 3.4.13.-, 3.4.13.18, 3.4.13.3), encoded by KOX_16115 or KOX_09335 or KOX_21055 or KOX_27325 or KOX_11745 or MetaCyc_GH6O_1902_MONOMER. KEGG R00899.
- H2O + R-S-Cysteinylglycine ⇌ S-alkyl-L-cysteine + glycine in the intracellular. R04951 (EC 3.4.11.1, 3.4.11.2, 3.4.11.23, 3.4.13.-), encoded by KOX_16115 or KOX_09335 or KOX_21055 or KOX_27325 or KOX_11745. KEGG R04951.
- H2O + R-S-Glutathione ⇌ H(+) + R-S-Cysteinylglycine + L-glutamate in the intracellular. (5-Glutamyl)-peptide:amino-acid 5-glutamyltransferase (EC 2.3.2.2), encoded by KOX_04780 or KOX_16795. KEGG R03916.
- H2O + glutathione ⇌ L-cysteinylglycine + L-glutamate in the intracellular. glutathione gamma-glutamylaminopeptidase (EC 2.3.2.2, 3.4.11.4, 3.4.19.13), encoded by KOX_04780 or KOX_16795. KEGG R00494.
- H(+) + an L-amino acid + glutathione ⇌ 5-L-glutamyl amino acid + L-cysteinylglycine in the intracellular. glutathione:L-amino-acid 5-glutamyltransferase (EC 2.3.2.2), encoded by KOX_04780 or KOX_16795 or MetaCyc_GH6O_969_MONOMER or MetaCyc_GH6O_3421_MONOMER. KEGG R01262.
- H(+) + an L-amino acid + 5-oxo-L-prolinate ⇌ 5-L-glutamyl amino acid in the intracellular. (5-L-Glutamyl)-L-amino-acid 5-glutamyltransferase (cyclizing) (EC 2.3.2.4), no gene assigned. KEGG R03749.
- 2 H2O + ATP + 5-oxo-L-prolinate ⇌ H(+) + ADP + L-glutamate + phosphate in the intracellular. 5-oxo-L-proline amidohydrolase (ATP-hydrolysing) (EC 3.5.2.9), no gene assigned. KEGG R00251.
- hexyl group + R-S-Glutathione ⇌ glutathione + RX in the intracellular. RX:glutathione R-transferase (EC 2.5.1.18), encoded by KOX_05300 or KOX_08395 or KOX_22015 or KOX_26490. KEGG R03522.
- H(+) + glutathionylspermidinium(2+) + ADP + phosphate ⇌ spermidine(3+) + ATP + glutathione in the intracellular. gamma-L-glutamyl-L-cysteinyl-glycine:spermidine ligase (ADP-forming) (EC 6.3.1.8, 6.3.1.9), encoded by KOX_02835 or MetaCyc_GH6O_575_MONOMER. KEGG R01917.
- spermidine(3+) + glutathione ⇌ glutathionylspermidinium(2+) + H2O in the intracellular. gamma-L-glutamyl-L-cysteinyl-glycine:spermidine amidase (EC 3.5.1.-, 3.5.1.78), encoded by KOX_02835 or MetaCyc_GH6O_575_MONOMER. KEGG R01918.
- H(+) + spermidine(3+) + 5'-S-methyl-5'-thioadenosine ⇌ putrescine + S-adenosylmethioninaminium in the intracellular. S-adenosylmethioninamine:putrescine 3-aminopropyltransferase (EC 2.5.1.16), encoded by KOX_11110 or MetaCyc_GH6O_2265_MONOMER. KEGG R01920.
- H(+) + 5'-S-methyl-5'-thioadenosine + spermine(4+) ⇌ spermidine(3+) + S-adenosylmethioninaminium in the intracellular. S-adenosylmethioninamine:spermidine 3-aminopropyltransferase (EC 2.5.1.16, 2.5.1.22), encoded by KOX_11110. KEGG R02869.
- H(+) + 5'-S-methyl-5'-thioadenosine + aminopropylcadaverine ⇌ S-adenosylmethioninaminium + cadaverine in the intracellular. S-adenosylmethioninamine:cadaverine 3-aminopropyltransferase (EC 2.5.1.16), encoded by KOX_11110. KEGG R08359.
- H(+) + L-ornithinium(1+) ⇌ putrescine + CO(2) in the intracellular. L-ornithine carboxy-lyase (putrescine-forming) (EC 4.1.1.17), encoded by KOX_02775 or MetaCyc_GH6O_562_MONOMER. KEGG R00670.

Genes: KOX_25145, MetaCyc_GH6O_5075_MONOMER, MetaCyc_GH6O_5099_MONOMER, KOX_23860, MetaCyc_GH6O_4835_MONOMER, KOX_11110, MetaCyc_GH6O_2265_MONOMER, KOX_02775, MetaCyc_GH6O_562_MONOMER, KOX_16115, KOX_09335, KOX_21055, KOX_27325, KOX_11745, KOX_04780, KOX_16795, KOX_21870, KOX_22885, MetaCyc_GH6O_4640_MONOMER, KOX_17560, KOX_02675, MetaCyc_GH6O_542_MONOMER, KOX_00505, MetaCyc_GH6O_105_MONOMER, MetaCyc_GH6O_1902_MONOMER, MetaCyc_GH6O_969_MONOMER, MetaCyc_GH6O_3421_MONOMER, KOX_05300, KOX_08395, KOX_22015, KOX_26490, KOX_02835, MetaCyc_GH6O_575_MONOMER, KOX_05295, MetaCyc_GH6O_1072_MONOMER, MetaCyc_GH6O_1124_MONOMER

Subsystem: Glutathione metabolism